One subsystem of AGORA2 Lactobacillus paracasei subsp paracasei Lpp226, a genome-scale metabolic model of Lactobacillus paracasei subsp paracasei Lpp226, version 2.01: 3 reactions and 8 genes.
Reactions are grouped by the subsystem they have in other AGORA2 strains.

reaction | equation | compartment | EC | gene rule | PMID
Glucose-1-Phosphate Thymidylyltransferase | dTTP + D-Glucose 1-phosphate + proton -> dTDP-glucose(2-) + Diphosphate | cytoplasm | 2.7.7.24 | WP_003575759.1 or LPP226_RS00440 | -
DTDPglucose 4, 6-Dehydratase | dTDP-glucose(2-) -> dTDP-4-dehydro-6-deoxy-alpha-D-glucose(2-) + Water | cytoplasm | 4.2.1.46 | LPP226_RS00450 or LPP226_RS0113575 or WP_016382704.1 or WP_032789650.1 | -
ATP:D-ribose-5-phosphate 1-phosphotransferase | ATP + alpha-D-Ribose 5-phosphate <-> ADP + proton + D-Ribose 1,5-bisphosphate | cytoplasm | - | WP_003564944.1 or LPP226_RS10440 | -

Subsystem: Nucleotide sugar metabolism